One subsystem of B_producta (DriesClose/Validation-PaRMMoSaHN), a genome-scale metabolic model of an organism or community that the file does not name: 30 reactions and 8 genes.

1. L-Tryptophan:2-oxoglutarate aminotransferase, EC 2.6.1.1, 2.6.1.57, 2.6.1.27
   2-Oxoglutarate + L-Tryptophan <-> L-Glutamate + Indolepyruvate  (cytosol)
   Genes: OCPOBL_02380 or OCPOBL_04985

2. L-Phenylalanine:2-oxoglutarate aminotransferase, EC 2.6.1.1, 2.6.1.57, 2.6.1.27
   2-Oxoglutarate + L-Phenylalanine <-> L-Glutamate + Phenylpyruvate  (cytosol)
   Genes: OCPOBL_02380 or OCPOBL_04985

3. 5-Hydroxy-L-tryptophan:2-oxoglutarate aminotransferase, EC 2.6.1.1, 2.6.1.57, 2.6.1.27
   2-Oxoglutarate + 5-Hydroxy-L-tryptophan <-> L-Glutamate + 5-Hydroxyindolepyruvate  (cytosol)
   Genes: OCPOBL_02380 or OCPOBL_04985

4. Phenyllactate:NAD+ oxidoreductase, EC 1.1.1.110, 1.1.1.222
   NAD + PLCT <-> H+ + NADH + Phenylpyruvate  (cytosol)
   Genes: OCPOBL_04210

5. Phenyllactate:NADP+ oxidoreductase, EC 1.1.1.110, 1.1.1.222
   NADP + PLCT <-> H+ + NADPH + Phenylpyruvate  (cytosol)
   Genes: OCPOBL_04210

6. Indolelactate:NAD+ oxidoreductase, EC 1.1.1.110, 1.1.1.222
   NAD + Indolelactate <-> H+ + NADH + Indolepyruvate  (cytosol)
   Genes: OCPOBL_04210

7. Tryptamine:oxygen oxidoreductase(deaminating)(flavin-containing), EC 1.4.3.4, 1.4.3.9
   H2O + O2 + Tryptamine -> H2O2 + NH3 + Indoleacetaldehyde  (cytosol)
   Genes: OCPOBL_01345 or OCPOBL_01800

8. Tyramine:oxygen oxidoreductase(deaminating)(flavin-containing), EC 1.4.3.4, 1.4.3.9
   H2O + O2 + Tyramine -> H2O2 + NH3 + 4-Hydroxyphenylacetaldehyde  (cytosol)
   Genes: OCPOBL_01345 or OCPOBL_01800

9. Aminoacetone:oxygen oxidoreductase(deaminating)(flavin-containing), EC 1.4.3.4, 1.4.3.9
   H2O + O2 + Aminoacetone -> H2O2 + NH3 + 2-Oxopropanal  (cytosol)
   Genes: OCPOBL_01345 or OCPOBL_01800

10. 4-[(1R)-2-Amino-1-hydroxyethyl]-1,2-benzenediol:oxygen oxidoreductase(deaminating)(flavin-containing), EC 1.4.3.4, 1.4.3.9
   H2O + O2 + Arterenol -> H2O2 + NH3 + 3,4-Dihydroxymandelaldehyde  (cytosol)
   Genes: OCPOBL_01345 or OCPOBL_01800

11. Phenethylamine:oxygen oxidoreductase (deaminating), EC 1.4.3.4, 1.4.3.9
   H2O + O2 + Phenethylamine -> H2O2 + NH3 + alpha-Tolualdehyde  (cytosol)
   Genes: OCPOBL_01345 or OCPOBL_01800

12. Phenylacetaldehyde:NAD+ oxidoreductase, EC 1.2.1.39
   H2O + NAD + alpha-Tolualdehyde <-> H+ + NADH + PACT  (cytosol)
   Genes: OCPOBL_13455

13. Phenylacetate:CoA ligase, EC 6.2.1.30, 6.2.1.21
   ATP + CoA + PACT -> PPi + 2 H+ + AMP + Phenylacetyl-CoA  (cytosol)
   Genes: OCPOBL_03290 or OCPOBL_24035

14. 5-Hydroxytryptamine:oxygen oxidoreductase(deaminating)(flavin-containing), EC 1.4.3.4, 1.4.3.9
   H2O + O2 + Serotonin -> H2O2 + NH3 + 5-Hydroxyindoleacetaldehyde  (cytosol)
   Genes: OCPOBL_01345 or OCPOBL_01800

15. 4-[(1R)-1-Hydroxy-2-(methylamino)ethyl]-1,2-benzenediol:oxygen oxidoreductase(deaminating)(flavin-containing), EC 1.4.3.4, 1.4.3.9
   H2O + O2 + L-Adrenaline -> H2O2 + Methanamine + 3,4-Dihydroxymandelaldehyde  (cytosol)
   Genes: OCPOBL_01345 or OCPOBL_01800

16. 4-hydroxyphenyllactate:NAD+ oxidoreductase, EC 1.1.1.110, 1.1.1.222
   NAD + HPL <-> H+ + NADH + p-hydroxyphenylpyruvate  (cytosol)
   Genes: OCPOBL_04210

17. (R)-3-(4-hydroxyphenyl)lactate:NAD+ 2-oxidoreductase, EC 1.1.1.110, 1.1.1.222
   NAD + (R)-3-(4-Hydroxyphenyl)lactate <-> H+ + NADH + p-hydroxyphenylpyruvate  (cytosol)
   Genes: OCPOBL_04210

18. 4-Hydroxyphenyllactate:NADP+ oxidoreductase, EC 1.1.1.110, 1.1.1.222
   NADP + HPL <-> H+ + NADPH + p-hydroxyphenylpyruvate  (cytosol)
   Genes: OCPOBL_04210

19. (R)-3-(4-hydroxyphenyl)lactate:NADP+ 2-oxidoreductase, EC 1.1.1.110, 1.1.1.222
   NADP + (R)-3-(4-Hydroxyphenyl)lactate <-> H+ + NADPH + p-hydroxyphenylpyruvate  (cytosol)
   Genes: OCPOBL_04210

20. N-Acetylputrescine:oxygen oxidoreductase(deaminating)(flavin-containing), EC 1.4.3.4, 1.4.3.9
   H2O + O2 + N-Acetylputrescine -> H2O2 + NH3 + N4-Acetylaminobutanal  (cytosol)
   Genes: OCPOBL_01345 or OCPOBL_01800

21. 4-(2-Aminoethyl)-1,2-benzenediol:oxygen oxidoreductase(deaminating)(flavin-containing), EC 1.4.3.4, 1.4.3.9
   H2O + O2 + Dopamine -> H2O2 + NH3 + Protocatechuatealdehyde  (cytosol)
   Genes: OCPOBL_01345 or OCPOBL_01800

22. N-Methylhistamine:oxygen oxidoreductase (deaminating) (copper-containing), EC 1.4.3.4, 1.4.3.9
   H2O + O2 + 3-Methylhistamine -> H2O2 + NH3 + Methylimidazoleacetaldehyde  (cytosol)
   Genes: OCPOBL_01345 or OCPOBL_01800

23. 3-Methoxytyramine:oxygen oxidoreductase (deaminating) (copper-containing), EC 1.4.3.4, 1.4.3.9
   H2O + O2 + 3-Methoxytyramine -> H2O2 + NH3 + 3-Methoxy-4-hydroxyphenylacetaldehyde  (cytosol)
   Genes: OCPOBL_01345 or OCPOBL_01800

24. L-Normetanephrine:oxygen oxidoreductase (deaminating) (copper-containing), EC 1.4.3.4, 1.4.3.9
   H2O + O2 + L-Normetanephrine -> H2O2 + NH3 + 3-Methoxy-4-hydroxyphenylglycolaldehyde  (cytosol)
   Genes: OCPOBL_01345 or OCPOBL_01800

25. L-Metanephrine:oxygen oxidoreductase (deaminating) (flavin-containing), EC 1.4.3.4, 1.4.3.9
   H2O + O2 + L-Metanephrine -> H2O2 + Methanamine + 3-Methoxy-4-hydroxyphenylglycolaldehyde  (cytosol)
   Genes: OCPOBL_01345 or OCPOBL_01800

26. 3-Hydroxykynurenamine:oxygen oxidoreductase(deaminating)(flavin-containing), EC 1.4.3.4, 1.4.3.9
   O2 + 3-Hydroxykynurenamine -> H2O2 + NH3 + Quinoline-4,8-diol  (cytosol)
   Genes: OCPOBL_01345 or OCPOBL_01800

27. 5-Hydroxykynurenamine:oxygen oxidoreductase(deaminating)(flavin-containing), EC 1.4.3.4, 1.4.3.9
   O2 + 5-Hydroxykynurenamine -> H2O2 + NH3 + Quinoline-4,6-diol  (cytosol)
   Genes: OCPOBL_01345 or OCPOBL_01800

28. didemethylcitalopram:oxygen oxidoreductase(deaminating)(flavin-containing), EC 1.4.3.4, 1.4.3.9
   H2O + O2 + Didemethylcitalopram -> H2O2 + NH3 + Citalopram aldehyde  (cytosol)
   Genes: OCPOBL_01345 or OCPOBL_01800

29. Citalopram:oxygen oxidoreductase(deaminating)(flavin-containing), EC 1.4.3.4, 1.4.3.9
   H2O + O2 + Citalopram -> H2O2 + (CH3)2NH + Citalopram aldehyde  (cytosol)
   Genes: OCPOBL_01345 or OCPOBL_01800

30. Demethylcitalopram:oxygen oxidoreductase(deaminating)(flavin-containing), EC 1.4.3.4, 1.4.3.9
   H2O + O2 + Demethylcitalopram -> H2O2 + Methanamine + Citalopram aldehyde  (cytosol)
   Genes: OCPOBL_01345 or OCPOBL_01800

Subsystem: L-phenylalanine degradation IV (mammalian, via side chain)